Starch and sucrose metabolism in Gardnerella vaginalis
Subsystem of 2702.491 (emmamglass/bacterialvaginosis_interactions), a genome-scale metabolic model of Gardnerella vaginalis. It holds 9 reactions and 8 genes.
The model file names no subsystems; reactions are grouped by the subsystem or pathway that their identifiers have in BiGG, VMH, KEGG or MetaCyc, so a group may be only a fragment of its pathway.
Gene identifiers with a prefix, such as aarg:Aargi30884_05980, appear to be sequence matches in KEGG and can belong to other species.

1. beta-D-Glucose 1-phosphate 1,6-phosphomutase, EC 5.4.2.6
   beta-D-Glucose 1-phosphate <=> beta-D-Glucose 6-phosphate  (cytosol)
   Genes: aarg:Aargi30884_05980

2. Hexokinase, EC 2.7.1.1, 2.7.1.4
   FRUCTOSE + ATP <=> ADP + H+ + 6-O-phosphonato-beta-D-fructofuranose  (cytosol)
   Genes: gva:HMPREF0424_0462

3. 1,4-alpha-D-Glucan:orthophosphate alpha-D-glucosyltransferase, EC 2.4.1.1
   Amylose + Glucose-1-phosphate <=> Phosphate + Starch  (cytosol)
   Genes: gva:HMPREF0424_0251 or gvg:HMPREF0421_21227 or gva:HMPREF0424_0023 or gva:HMPREF0424_0610

4. D-Glucoside glucohydrolase, EC 3.2.1.21
   D-Glucoside + H2O <=> ROH + D-Glucose  (cytosol)
   Genes: noa:BKM31_32915

5. 1,4-beta-D-Glucan glucohydrolase, EC 3.2.1.74
   Cellohexaose + H2O <=> Cellopentaose + D-Glucose  (cytosol)

6. 1,4-beta-D-Glucan glucohydrolase, EC 3.2.1.74
   H2O + Cellopentaose <=> Cellotetraose + ALPHA-D-GLUCOSE  (cytosol)

7. Isomaltose 6-alpha-D-glucanohydrolase, EC 3.2.1.10
   Brachiose + H2O <=> beta-D-Glucose + ALPHA-D-GLUCOSE  (cytosol)
   Genes: gva:HMPREF0424_1332

8. Cellobiose Glucohydrolase, EC 3.2.1.21
   CELB + H2O <=> 2 beta-D-Glucose  (cytosol)
   Genes: noa:BKM31_32915

9. 1,4-beta-D-Glucan glucohydrolase, EC 3.2.1.74
   Celloheptaose + H2O <=> Cellohexaose + ALPHA-D-GLUCOSE  (cytosol)

Genes: aarg:Aargi30884_05980, gva:HMPREF0424_0462, gva:HMPREF0424_0251, gvg:HMPREF0421_21227, gva:HMPREF0424_0023, gva:HMPREF0424_0610, noa:BKM31_32915, gva:HMPREF0424_1332